No description (dengxiao01/model_contorl): Threonine and Lysine Metabolism
Organism: Eremothecium gossypii ATCC 10895
6 reactions and 5 genes.
The model file names no subsystems; reactions are grouped by the subsystem or pathway that their identifiers have in BiGG, VMH, KEGG or MetaCyc, so a group may be only a fragment of its pathway.

reaction | equation | compartment | EC | gene rule | PMID
mnxr100552 | cis-homoaconitate + H2O <-> (2R,3S)-homoisocitrate | generic compartment 1 | 4.2.1.114, 4.2.1.36 | LYS4;ABL106C | -
mnxr104834 | L-allo-threonine <-> glycine + acetaldehyde | generic compartment 1 | 2.1.2.1, 4.1.2.48, 4.1.2.49, 4.1.2.5 | GLY1;AFR366W | -
mnxr104833 | L-threonine <-> glycine + acetaldehyde | generic compartment 1 | 2.1.2.1, 4.1.2.48, 4.1.2.5 | GLY1;AFR366W | -
mnxr104846 | O-phospho-L-homoserine + H2O <-> L-threonine + phosphate | generic compartment 1 | 4.2.3.1, 4.2.99.2 | THR4;AAR059C | -
mnxr152720 | (S)-2-amino-6-oxohexanoate + diphosphate + NADP(+) + AMP <-> H(+) + L-2-aminoadipate + ATP + NADPH | generic compartment 1 | 1.2.1.95 | LYS2;ADL346W | -
mnxr188816 | NADH + L-lysine + H(+) + 2-oxoglutarate <-> L-saccharopine + NAD(+) + H2O | generic compartment 1 | 1.5.1.7 | LYS1;ACR167C | -

Genes: LYS4;ABL106C, GLY1;AFR366W, THR4;AAR059C, LYS2;ADL346W, LYS1;ACR167C